GCA_029023785.1 (dienerlab/2026_strain_course): pyruvate fermentation to isobutanol (engineered)
Organism: an organism or community that the file does not name
26 reactions and 9 genes.

reaction | equation | compartment | EC | gene rule | PMID
Ethanol:NAD+ oxidoreductase | NAD + Ethanol <=> H+ + NADH + Acetaldehyde | cytosol | 1.1.1.1 | CP118955_1_201 or CP118955_1_213 or CP118955_1_278 | -
Glycerol:NAD+ oxidoreductase | NAD + Glycerol <=> H+ + NADH + D-Glyceraldehyde | cytosol | 1.1.1.1 | CP118955_1_1575 or CP118955_1_201 or CP118955_1_213 or CP118955_1_269 or CP118955_1_278 | -
Retinol:NAD+ oxidoreductase | NAD + Retinol <=> H+ + NADH + Retinal | cytosol | 1.1.1.1 | CP118955_1_201 or CP118955_1_213 or CP118955_1_278 | -
(R)-Mevalonate:NAD+ oxidoreductase | NADH + Mevaldate => NAD + Mevalonic acid | cytosol | 1.1.1.1 | CP118955_1_201 or CP118955_1_213 or CP118955_1_278 | -
Propane-1,3-diol:NAD+ 1-oxidoreductase | H+ + NADH + Propanal <=> NAD + Optal | cytosol | 1.1.1.1 | CP118955_1_201 or CP118955_1_213 or CP118955_1_278 | -
Phenylethylalcohol:NAD+ oxidoreductase | NAD + 2-phenylethanol <=> H+ + NADH + alpha-Tolualdehyde | cytosol | 1.1.1.1 | CP118955_1_201 or CP118955_1_213 or CP118955_1_278 | -
4-Hydroxyphenylethanol:NAD+ oxidoreductase | NAD + Tyrosol <=> H+ + NADH + 4-Hydroxyphenylacetaldehyde | cytosol | 1.1.1.1 | CP118955_1_201 or CP118955_1_213 or CP118955_1_278 | -
rxn03282 | NAD + 5beta-Cholestane-3alpha,7alpha,26-triol <=> H+ + NADH + 3alpha,7alpha-Dihydroxy-5beta-cholestan-26-al | cytosol | 1.1.1.1 | CP118955_1_201 or CP118955_1_213 or CP118955_1_278 | -
3,4-Dihydroxyphenylethyleneglycol:NAD+ oxidoreductase | NAD + 3,4-Dihydroxyphenylethyleneglycol <=> H+ + NADH + 3,4-Dihydroxymandelaldehyde | cytosol | 1.1.1.1 | CP118955_1_201 or CP118955_1_213 or CP118955_1_278 | -
3-Methylbutanol:NAD(P) oxidoreductase | NAD + Isoamyl alcohol <=> H+ + NADH + 3-Methylbutanal | cytosol | 1.1.1.1 | CP118955_1_201 or CP118955_1_213 or CP118955_1_278 | -
1-hydroxymethylnaphthalene:NAD+ oxidoreductase | NAD + 1-Naphthalenemethanol <=> H+ + NADH + 1-Naphthaldehyde | cytosol | 1.1.1.1 | CP118955_1_201 or CP118955_1_213 or CP118955_1_278 | -
(2-naphthyl)methanol:NAD+ oxidoreductase | NAD + (2-Naphthyl)methanol <=> H+ + NADH + 2-Naphthaldehyde | cytosol | 1.1.1.1 | CP118955_1_201 or CP118955_1_213 or CP118955_1_278 | -
Trichloroethanol:NAD+ oxidoreductase | H+ + NADH + Chloral hydrate => H2O + NAD + Trichloroethanol | cytosol | 1.1.1.1 | CP118955_1_201 or CP118955_1_213 or CP118955_1_278 | -
alcophosphamide:NAD+ oxidoreductase | H+ + NADH + Aldophosphamide <=> NAD + Alcophosphamide | cytosol | 1.1.1.1 | CP118955_1_201 or CP118955_1_213 or CP118955_1_278 | -
2-phenyl-1,3-propanediol monocarbamate:NAD+ oxidoreductase | NAD + 2-Phenyl-1,3-propanediol monocarbamate <=> H+ + NADH + 3-Carbamoyl-2-phenylpropionaldehyde | cytosol | 1.1.1.1 | CP118955_1_201 or CP118955_1_213 or CP118955_1_278 | -
4-hydroxy-5-phenyltetrahydro-1,3-oxazin-2-one:NAD+ oxidoreductase | NAD + 4-Hydroxy-5-phenyltetrahydro-1,3-oxazin-2-one <=> H+ + NADH + 5-Phenyl-1,3-oxazinane-2,4-dione | cytosol | 1.1.1.1 | CP118955_1_201 or CP118955_1_213 or CP118955_1_278 | -
aldehyde dehydrogenase (isobutyl alcohol, NAD) | H+ + NADH + 2-methylpropanal => NAD + Isobutyl alcohol | cytosol | 1.1.1.1 | CP118955_1_201 or CP118955_1_213 or CP118955_1_278 | -
trans-3-Chloro-2-propene-1-ol:NAD+ oxidoreductase | NAD + trans-3-Chloro-2-propene-1-ol <=> H+ + NADH + 3-Chloroallyl aldehyde | cytosol | 1.1.1.1 | CP118955_1_201 or CP118955_1_213 or CP118955_1_278 | -
cis-3-Chloro-2-propene-1-ol:NAD+ oxidoreductase | NAD + cis-3-Chloro-2-propene-1-ol <=> H+ + NADH + cis-3-Chloroallyl aldehyde | cytosol | 1.1.1.1 | CP118955_1_201 or CP118955_1_213 or CP118955_1_278 | -
pyruvate:pyruvate acetaldehydetransferase (decarboxylating) | H+ + 2 Pyruvate => CO2 + ALCTT | cytosol | 2.2.1.6 | CP118955_1_17 or CP118955_1_873 | -
2-Acetolactate pyruvate-lyase (carboxylating) | ALCTT + TPP <=> Pyruvate + 2-Hydroxyethyl-ThPP | cytosol | 2.2.1.6 | CP118955_1_17 or CP118955_1_873 | -
pyruvate:thiamin diphosphate acetaldehydetransferase (decarboxylating) | H+ + Pyruvate + TPP => CO2 + 2-Hydroxyethyl-ThPP | cytosol | 2.2.1.6 | CP118955_1_1435 and CP118955_1_1436 and (CP118955_1_17 or CP118955_1_873) | -
(S)-2-Aceto-2-hydroxybutanoate pyruvate-lyase (carboxylating) | 2-Hydroxyethyl-ThPP + 2-Oxobutyrate <=> TPP + 2-Aceto-2-hydroxybutanoate | cytosol | 2.2.1.6 | CP118955_1_17 or CP118955_1_873 | -
(S)-2-Acetolactate pyruvate-lyase (carboxylating) | TPP + (2S)-2-hydroxy-2-methyl-3-oxobutanoate <=> Pyruvate + 2-Hydroxyethyl-ThPP | cytosol | 2.2.1.6 | CP118955_1_17 or CP118955_1_873 | -
pyruvate:2-oxobutanoate acetaldehydetransferase (decarboxylating) | H+ + Pyruvate + 2-Oxobutyrate => CO2 + 2-Aceto-2-hydroxybutanoate | cytosol | 2.2.1.6 | CP118955_1_17 or CP118955_1_873 | -
pyruvate:pyruvate acetaldehydetransferase (decarboxylating) | H+ + 2 Pyruvate => CO2 + (2S)-2-hydroxy-2-methyl-3-oxobutanoate | cytosol | 2.2.1.6 | CP118955_1_17 or CP118955_1_873 | -